A KEGG organism pathway
Organism: Yersinia pseudotuberculosis YPIII (serotype O:3) (Prokaryotes > Bacteria > Enterobacteria > Yersinia)
Genes are placed on KEGG's reference pathway by orthology. The organism may not use every step.

Reactions:
* 3-Chloro-2-methyldienelactone => 3-Chloro-2-methylmaleylacetate. 3-Chloro-2-methyldienelactone + H2O <=> 3-Chloro-2-methylmaleylacetate (R09220, EC 3.1.1.45). Catalysed by carboxymethylenebutenolidase: YPK_3951.
* 2-Chloro-5-methyl-cis-dienelactone => 2-Chloro-5-methylmaleylacetate. 2-Chloro-5-methyl-cis-dienelactone + H2O <=> 2-Chloro-5-methylmaleylacetate (R09222, EC 3.1.1.45). Catalysed by carboxymethylenebutenolidase: YPK_3951.

The pathway described above: Toluene degradation - Yersinia pseudotuberculosis YPIII (serotype O:3)
KEGG pathway ypy00623
Class: Metabolism > Xenobiotics biodegradation and metabolism
